Biosynthesis of secondary metabolites - Pseudomonas corrugata (part 2 of 2)
KEGG pathway pcg01110
Organism: Pseudomonas corrugata (Prokaryotes > Bacteria > other Gammaproteobacteria > Pseudomonas)
Derived from the reference map by orthology, which does not show that the pathway is active here.
Only part of this genome's gene assignments is listed here.

[Further reactions]
* Dopamine <=> 3,4-Dihydroxyphenylacetaldehyde. Dopamine + H2O + Oxygen <=> 3,4-Dihydroxyphenylacetaldehyde + Ammonia + Hydrogen peroxide (R04300, EC 1.4.3.4). Catalysed by monoamine oxidase: AXG94_13420.
* L-Tyrosine <=> 3-(4-Hydroxyphenyl)pyruvate. L-Tyrosine + 2-Oxoglutarate <=> 3-(4-Hydroxyphenyl)pyruvate + L-Glutamate (R00734, EC 2.6.1.1, 2.6.1.57, 2.6.1.9). Catalysed by aspartate aminotransferase: AXG94_23195; histidinol-phosphate aminotransferase: AXG94_19875, AXG94_23725; aromatic-amino-acid transaminase: AXG94_06420.
* Dimethylallyl diphosphate <=> tRNA containing 6-isopentenyladenosine. Dimethylallyl diphosphate + tRNA adenine <=> Diphosphate + tRNA containing 6-isopentenyladenosine (R01122, EC 2.5.1.75). Catalysed by tRNA dimethylallyltransferase: miaA (AXG94_17920).
* Dimethylallyl diphosphate <=> 1-Hydroxy-2-methyl-2-butenyl 4-diphosphate. Dimethylallyl diphosphate + 2 Oxidized ferredoxin + H2O <=> 1-Hydroxy-2-methyl-2-butenyl 4-diphosphate + 2 Reduced ferredoxin + 2 H+ (R08210, EC 1.17.7.4). Catalysed by 4-hydroxy-3-methylbut-2-en-1-yl diphosphate reductase: ispH.
* L-Valine <=> 3-Methyl-2-oxobutanoic acid. L-Valine + Pyruvate <=> 3-Methyl-2-oxobutanoic acid + L-Alanine (R01215, EC 2.6.1.66). Catalysed by alanine-synthesizing transaminase: AXG94_24100.
* 2-Oxoglutarate <=> Succinyl-CoA. 2-Oxoglutarate + CoA + NAD+ <=> Succinyl-CoA + CO2 + NADH + H+ (R08549, EC 1.2.1.105). Catalysed by dihydrolipoyl dehydrogenase: AXG94_04500, AXG94_07550.
* L-Glutamate <=> 2-Oxoglutarate. 2 L-Glutamate + NADP+ <=> L-Glutamine + 2-Oxoglutarate + NADPH + H+ (R00114, EC 1.4.1.13). Catalysed by glutamate synthase (NADPH) large chain: gltB (AXG94_17310).
* L-Glutamate <=> L-Glutamyl 5-phosphate. ATP + L-Glutamate <=> ADP + L-Glutamyl 5-phosphate (R00239, EC 2.7.2.11). Catalysed by glutamate 5-kinase: AXG94_11140.
* L-Glutamate <=> N-Acetyl-L-glutamate. Acetyl-CoA + L-Glutamate <=> CoA + N-Acetyl-L-glutamate (R00259, EC 2.3.1.1). Catalysed by glutamate N-acetyltransferase / amino-acid N-acetyltransferase: argJ (AXG94_09270).
* L-Glutamate + L-Aspartate 4-semialdehyde <=> 2-Oxoglutarate + L-2,4-Diaminobutanoate (R06977, EC 2.6.1.76). Catalysed by diaminobutyrate-2-oxoglutarate transaminase: AXG94_01610, AXG94_03640, AXG94_26580.
* Uroporphyrinogen I <=> Coproporphyrinogen I. Uroporphyrinogen I <=> Coproporphyrinogen I + 4 CO2 (R04972, EC 4.1.1.37). Catalysed by uroporphyrinogen decarboxylase: hemE.
* Heme <=> Heme O. Heme + H2O + trans,trans-Farnesyl diphosphate <=> Heme O + Diphosphate (R07411, EC 2.5.1.141). Catalysed by heme o synthase: AXG94_15800, AXG94_20170.
* Heme O <=> Heme A. Heme O + H2O + 2 Acceptor <=> Heme A + 2 Reduced acceptor (R07412, EC 1.17.99.9). Catalysed by heme a synthase: AXG94_15805.
* 3-Phospho-D-glycerate <=> 3-Phospho-D-glyceroyl phosphate. ATP + 3-Phospho-D-glycerate <=> ADP + 3-Phospho-D-glyceroyl phosphate (R01512, EC 2.7.2.3). Catalysed by phosphoglycerate kinase: AXG94_13310.
* Glycine <=> Hydrogen cyanide. Glycine + 2 Acceptor <=> Hydrogen cyanide + CO2 + 2 Reduced acceptor (R05704, EC 1.4.99.5). Catalysed by hydrogen cyanide synthase HcnA: AXG94_04390.
* L-Serine <=> Pyruvate. L-Serine <=> Pyruvate + Ammonia (R00220, EC 4.3.1.19). Catalysed by threonine dehydratase: AXG94_16455.
* L-Serine <=> O-Phospho-L-serine. O-Phospho-L-serine + H2O <=> L-Serine + Orthophosphate (R00582, EC 3.1.3.3). Catalysed by phosphoserine / homoserine phosphotransferase: thrH.
* O-Phospho-L-serine <=> 3-Phosphonooxypyruvate. O-Phospho-L-serine + 2-Oxoglutarate <=> 3-Phosphonooxypyruvate + L-Glutamate (R04173, EC 2.6.1.52). Catalysed by phosphoserine aminotransferase: AXG94_23715.
* L-Cystathionine <=> L-Homocysteine. L-Cystathionine + H2O <=> L-Homocysteine + Ammonia + Pyruvate (R01286, EC 4.4.1.13). Catalysed by cysteine-S-conjugate beta-lyase: AXG94_02500.
* 2-Oxo-5-methylthiopentanoic acid <=> Homomethionine. 2-Oxo-5-methylthiopentanoic acid + L-Amino acid <=> Homomethionine + 2-Oxo acid (R08622, EC 2.6.1.-). Catalysed by branched-chain amino acid aminotransferase: AXG94_04505.
* D-Glycerate <=> 2-Phospho-D-glycerate. D-Glycerate + ATP <=> 2-Phospho-D-glycerate + ADP (R08572, EC 2.7.1.165). Catalysed by glycerate 2-kinase: AXG94_04600; glycerate 2-kinase: AXG94_07650.
* 2-Phospho-D-glycerate <=> Phosphoenolpyruvate. 2-Phospho-D-glycerate <=> Phosphoenolpyruvate + H2O (R00658, EC 4.2.1.11). Catalysed by enolase 1/2/3: eno (AXG94_21280).
* 2-Phospho-D-glycerate <=> 3-Phospho-D-glycerate (R01518, EC 5.4.2.12). Catalysed by 2,3-bisphosphoglycerate-independent phosphoglycerate mutase: AXG94_16930.
* Ammonia <=> L-Glutamine. L-Glutamine + H2O <=> L-Glutamate + Ammonia (R00256, EC 3.5.1.2, 6.3.5.5). Catalysed by glutaminase: AXG94_25620; carbamoyl-phosphate synthase large subunit: carB; carbamoyl-phosphate synthase small subunit: AXG94_19375.
* L-Proline <=> (S)-1-Pyrroline-5-carboxylate. L-Proline + NAD+ <=> (S)-1-Pyrroline-5-carboxylate + NADH + H+ (R01248, EC 1.5.1.2). Catalysed by pyrroline-5-carboxylate reductase: AXG94_13595, AXG94_26095.
* L-Proline <=> (S)-1-Pyrroline-5-carboxylate. L-Proline + NADP+ <=> (S)-1-Pyrroline-5-carboxylate + NADPH + H+ (R01251, EC 1.5.1.2). Catalysed by pyrroline-5-carboxylate reductase: AXG94_13595, AXG94_26095.
* L-Proline <=> (S)-1-Pyrroline-5-carboxylate. L-Proline + Quinone <=> (S)-1-Pyrroline-5-carboxylate + Hydroquinone (R01253, EC 1.5.5.2). Catalysed by proline dehydrogenase: AXG94_18680; RHH-type transcriptional regulator, proline utilization regulon repressor / proline dehydrogenase / delta 1-pyrroline-5-carboxylate dehydrogenase: putA (AXG94_17565).
* ATP + Glycerol <=> ADP + sn-Glycerol 3-phosphate (R00847, EC 2.7.1.30). Catalysed by glycerol kinase: glpK (AXG94_08955).
* Links D-Glyceraldehyde and D-Glycerate. D-Glyceraldehyde + NAD+ + H2O <=> D-Glycerate + NADH + H+ (R01752, EC 1.2.1.3). Catalysed by aldehyde dehydrogenase (NAD+): AXG94_01985, AXG94_05130.
* Links Triacylglycerol and 1,2-Diacyl-sn-glycerol. Triacylglycerol + H2O <=> 1,2-Diacyl-sn-glycerol + Fatty acid (R02250, EC 3.1.1.3). Catalysed by triacylglycerol lipase: AXG94_18155, AXG94_25995.
* CDP-diacylglycerol <=> Phosphatidylserine. CDP-diacylglycerol + L-Serine <=> CMP + Phosphatidylserine (R01800, EC 2.7.8.8). Catalysed by CDP-diacylglycerol---serine O-phosphatidyltransferase: pssA (AXG94_01675).
* 1,2-Diacyl-sn-glycerol <=> Phosphatidate. ATP + 1,2-Diacyl-sn-glycerol <=> ADP + Phosphatidate (R02240, EC 2.7.1.107). Catalysed by diacylglycerol kinase (ATP): AXG94_21570.
* ADP <=> ATP. ATP + NDP <=> ADP + Nucleoside triphosphate (R00331, EC 2.7.4.6). Catalysed by nucleoside-diphosphate kinase: AXG94_20575.
* L-Glutamate 5-semialdehyde <=> L-Glutamyl 5-phosphate. L-Glutamate 5-semialdehyde + Orthophosphate + NADP+ <=> L-Glutamyl 5-phosphate + NADPH + H+ (R03313, EC 1.2.1.41). Catalysed by glutamate-5-semialdehyde dehydrogenase: AXG94_11680.
* L-Ornithine <=> Putrescine. L-Ornithine <=> Putrescine + CO2 (R00670, EC 4.1.1.17). Catalysed by ornithine decarboxylase: AXG94_19560.
* S-Adenosylmethioninamine + Putrescine <=> Spermidine. S-Adenosylmethioninamine + Putrescine <=> 5'-Methylthioadenosine + Spermidine (R01920, EC 2.5.1.16). Catalysed by spermidine synthase: AXG94_23570.
* sn-Glycerol 3-phosphate <=> Glycerone phosphate. sn-Glycerol 3-phosphate + FAD <=> Glycerone phosphate + FADH2 (R00848, EC 1.1.5.3). Catalysed by glycerol-3-phosphate dehydrogenase: glpD (AXG94_08965).
* sn-Glycerol 3-phosphate <=> 1-Acyl-sn-glycerol 3-phosphate. sn-Glycerol 3-phosphate + Acyl-CoA <=> 1-Acyl-sn-glycerol 3-phosphate + CoA (R00851, EC 2.3.1.15). Catalysed by glycerol-3-phosphate O-acyltransferase: AXG94_21110.
* 2-Polyprenyl-6-methoxy-1,4-benzoquinone <=> 2-Polyprenyl-3-methyl-6-methoxy-1,4-benzoquinone. 2-Polyprenyl-6-methoxy-1,4-benzoquinone + S-Adenosyl-L-methionine <=> 2-Polyprenyl-3-methyl-6-methoxy-1,4-benzoquinone + S-Adenosyl-L-homocysteine (R08774). Catalysed by demethylmenaquinone methyltransferase / 2-methoxy-6-polyprenyl-1,4-benzoquinol methylase: ubiE.
* D-Fructose 1,6-bisphosphate <=> Glycerone phosphate + D-Glyceraldehyde 3-phosphate (R01068, EC 4.1.2.13). Catalysed by fructose-bisphosphate aldolase, class II: AXG94_13295.
* D-Glyceraldehyde 3-phosphate <=> Glycerone phosphate (R01015, EC 5.3.1.1). Catalysed by triosephosphate isomerase (TIM): AXG94_19420.
* D-Glyceraldehyde 3-phosphate <=> 3-Phospho-D-glyceroyl phosphate. D-Glyceraldehyde 3-phosphate + Orthophosphate + NAD+ <=> 3-Phospho-D-glyceroyl phosphate + NADH + H+ (R01061, EC 1.2.1.12). Catalysed by glyceraldehyde 3-phosphate dehydrogenase (phosphorylating): gapA (AXG94_21985), AXG94_24775.
* D-Glyceraldehyde 3-phosphate + D-Fructose 6-phosphate <=> D-Erythrose 4-phosphate + D-Xylulose 5-phosphate. D-Fructose 6-phosphate + D-Glyceraldehyde 3-phosphate <=> D-Erythrose 4-phosphate + D-Xylulose 5-phosphate (R01067, EC 2.2.1.1). Catalysed by transketolase: AXG94_13320.
* D-Glyceraldehyde 3-phosphate + Sedoheptulose 7-phosphate <=> D-Xylulose 5-phosphate + D-Ribose 5-phosphate. Sedoheptulose 7-phosphate + D-Glyceraldehyde 3-phosphate <=> D-Ribose 5-phosphate + D-Xylulose 5-phosphate (R01641, EC 2.2.1.1). Catalysed by transketolase: AXG94_13320.
* D-Ribose 5-phosphate <=> 5-Phospho-alpha-D-ribose 1-diphosphate. ATP + D-Ribose 5-phosphate <=> AMP + 5-Phospho-alpha-D-ribose 1-diphosphate (R01049, EC 2.7.6.1). Catalysed by ribose-phosphate pyrophosphokinase: AXG94_02695, AXG94_10525.
* D-Fructose 6-phosphate <=> D-Fructose 1,6-bisphosphate. D-Fructose 1,6-bisphosphate + H2O <=> D-Fructose 6-phosphate + Orthophosphate (R00762, EC 3.1.3.11). Catalysed by fructose-1,6-bisphosphatase I: AXG94_17020.
* 2-Oxoadipate <=> Glutaryl-CoA. 2-Oxoadipate + CoA + NAD+ <=> Glutaryl-CoA + CO2 + NADH + H+ (R01933, EC 1.2.1.-). Catalysed by dihydrolipoyl dehydrogenase: AXG94_04500, AXG94_07550.
* Indole <=> L-Tryptophan. L-Serine + Indole <=> L-Tryptophan + H2O (R00674, EC 4.2.1.20). Catalysed by tryptophan synthase alpha chain: trpA; tryptophan synthase beta chain: AXG94_15950.
* S-Adenosyl-L-methionine <=> S-Adenosylmethioninamine. S-Adenosyl-L-methionine + H+ <=> S-Adenosylmethioninamine + CO2 (R00178, EC 4.1.1.50). Catalysed by S-adenosylmethionine decarboxylase: AXG94_12580.
* L-Arginine <=> Agmatine. L-Arginine <=> Agmatine + CO2 (R00566, EC 4.1.1.19). Catalysed by arginine decarboxylase: AXG94_20300; arginine decarboxylase: AXG94_18430.
* Agmatine <=> N-Carbamoylputrescine. Agmatine + H2O <=> N-Carbamoylputrescine + Ammonia (R01416, EC 3.5.3.12). Catalysed by agmatine deiminase: AXG94_16705.
* (S)-Malate <=> Fumarate. (S)-Malate <=> Fumarate + H2O (R01082, EC 4.2.1.2). Catalysed by fumarate hydratase, class I: AXG94_09420.
* D-Glucose 1-phosphate <=> alpha-D-Glucose 6-phosphate (R00959, EC 5.4.2.2). Catalysed by phosphoglucomutase: AXG94_02630; phosphomannomutase / phosphoglucomutase: AXG94_14480.
* alpha-D-Glucose 6-phosphate <=> beta-D-Glucose 6-phosphate (R02739, EC 5.1.3.15, 5.3.1.9). Catalysed by glucose-6-phosphate 1-epimerase: AXG94_14930; glucose-6-phosphate isomerase: AXG94_10915.
* beta-D-Glucose 6-phosphate <=> D-Glucono-1,5-lactone 6-phosphate. beta-D-Glucose 6-phosphate + NADP+ <=> D-Glucono-1,5-lactone 6-phosphate + NADPH + H+ (R02736, EC 1.1.1.363, 1.1.1.49). Catalysed by glucose-6-phosphate 1-dehydrogenase: AXG94_22050.
* beta-D-Glucose 6-phosphate <=> D-Glucono-1,5-lactone 6-phosphate. beta-D-Glucose 6-phosphate + NAD+ <=> D-Glucono-1,5-lactone 6-phosphate + NADH + H+ (R10907, EC 1.1.1.363). Catalysed by glucose-6-phosphate 1-dehydrogenase: AXG94_22050.
* alpha-D-Glucose 6-phosphate <=> beta-D-Fructose 6-phosphate (R02740, EC 5.3.1.9). Catalysed by glucose-6-phosphate isomerase: AXG94_10915.
* alpha-D-Glucose 6-phosphate <=> D-Fructose 6-phosphate (R13199, EC 5.3.1.9). Catalysed by glucose-6-phosphate isomerase: AXG94_10915.
* D-Glucose 1-phosphate <=> D-Glucose 6-phosphate (R08639, EC 5.4.2.2). Catalysed by phosphoglucomutase: AXG94_02630; phosphomannomutase / phosphoglucomutase: AXG94_14480.
* D-Glucose 6-phosphate <=> D-Glucose. ATP + D-Glucose <=> ADP + D-Glucose 6-phosphate (R00299, EC 2.7.1.2). Catalysed by glucokinase: AXG94_21995.
* D-Glucono-1,5-lactone <=> D-Gluconic acid. D-Glucono-1,5-lactone + H2O <=> D-Gluconic acid (R01519, EC 3.1.1.17). Catalysed by gluconolactonase: AXG94_02725.
* D-Gluconic acid <=> 6-Phospho-D-gluconate. ATP + D-Gluconic acid <=> ADP + 6-Phospho-D-gluconate (R01737, EC 2.7.1.12). Catalysed by gluconokinase: AXG94_22145.
* D-Glucose 6-phosphate <=> D-Fructose 6-phosphate (R00771, EC 5.3.1.9). Catalysed by glucose-6-phosphate isomerase: AXG94_10915.
* 1D-myo-Inositol 3-phosphate <=> myo-Inositol. 1D-myo-Inositol 3-phosphate + H2O <=> myo-Inositol + Orthophosphate (R01187, EC 3.1.3.25). Catalysed by myo-inositol-1(or 4)-monophosphatase: AXG94_20520.
* myo-Inositol <=> 2,4,6/3,5-Pentahydroxycyclohexanone. myo-Inositol + NAD+ <=> 2,4,6/3,5-Pentahydroxycyclohexanone + NADH + H+ (R01183, EC 1.1.1.18). Catalysed by myo-inositol 2-dehydrogenase / D-chiro-inositol 1-dehydrogenase: AXG94_04345, AXG94_26440.
* Starch <=> D-Glucose 1-phosphate. Starch + Orthophosphate <=> Amylose + D-Glucose 1-phosphate (R02111, EC 2.4.1.1). Catalysed by glycogen phosphorylase: AXG94_17005; 4-alpha-glucanotransferase: AXG94_01105.
* alpha,alpha-Trehalose <=> D-Glucose. alpha,alpha-Trehalose + H2O <=> 2 D-Glucose (R00010, EC 3.2.1.28). Catalysed by alpha,alpha-trehalase: treA (AXG94_00325).
* L-Homoserine <=> O-Succinyl-L-homoserine. Succinyl-CoA + L-Homoserine <=> CoA + O-Succinyl-L-homoserine (R01777, EC 2.3.1.46). Catalysed by homoserine O-acetyltransferase/O-succinyltransferase: metX (AXG94_13605).
* Succinate <=> Succinyl-CoA. ATP + Succinate + CoA <=> ADP + Orthophosphate + Succinyl-CoA (R00405, EC 6.2.1.5). Catalysed by succinyl-CoA synthetase alpha subunit: AXG94_07540; succinyl-CoA synthetase beta subunit: sucC (AXG94_07545).
* Succinate <=> Fumarate. Quinone + Succinate <=> Hydroquinone + Fumarate (R02164, EC 1.3.5.1). Catalysed by succinate dehydrogenase flavoprotein subunit: sdhA (AXG94_07570); succinate dehydrogenase iron-sulfur subunit: sdhB (AXG94_07565).
* L-Threonine <=> 2-Oxobutanoate. L-Threonine <=> 2-Oxobutanoate + Ammonia (R00996, EC 4.3.1.19). Catalysed by threonine dehydratase: AXG94_16455.
* Aminofructose 6-phosphate <=> Iminoerythrose 4-phosphate. Aminofructose 6-phosphate + D-Ribose 5-phosphate <=> Iminoerythrose 4-phosphate + Sedoheptulose 7-phosphate (R06590, EC 2.2.1.1). Catalysed by transketolase: AXG94_13320.
* IMP <=> 1-(5'-Phosphoribosyl)-5-formamido-4-imidazolecarboxamide. IMP + H2O <=> 1-(5'-Phosphoribosyl)-5-formamido-4-imidazolecarboxamide (R01127, EC 3.5.4.10). Catalysed by phosphoribosylaminoimidazolecarboxamide formyltransferase / IMP cyclohydrolase: purH (AXG94_18355).
* Xanthosine 5'-phosphate <=> Xanthine. Xanthosine 5'-phosphate + Diphosphate <=> Xanthine + 5-Phospho-alpha-D-ribose 1-diphosphate (R02142, EC 2.4.2.22). Catalysed by xanthine phosphoribosyltransferase: AXG94_14370.
* Xanthosine 5'-phosphate <=> Xanthosine. Xanthosine 5'-phosphate + H2O <=> Xanthosine + Orthophosphate (R02719, EC 3.1.3.5). Catalysed by 5'-nucleotidase: AXG94_24000; 5'/3'-nucleotidase: AXG94_21320.
* Xanthosine <=> Xanthine. Xanthosine + Orthophosphate <=> Xanthine + alpha-D-Ribose 1-phosphate (R02297, EC 2.4.2.1). Catalysed by purine/pyrimidine-nucleoside phosphorylase: AXG94_24255.
* Ethanol <=> Acetaldehyde. Ethanol + NADP+ <=> Acetaldehyde + NADPH + H+ (R00746, EC 1.1.1.2). Catalysed by alcohol dehydrogenase (NADP+): AXG94_06995.
* Ethanol <=> Acetaldehyde. Ethanol + NAD+ <=> Acetaldehyde + NADH + H+ (R00754, EC 1.1.1.1). Catalysed by S-(hydroxymethyl)glutathione dehydrogenase / alcohol dehydrogenase: AXG94_21300, AXG94_26105; alcohol dehydrogenase, propanol-preferring: AXG94_26260; alcohol dehydrogenase: AXG94_22440.
* 5-Phosphoribosylamine <=> 5-Phospho-alpha-D-ribose 1-diphosphate. 5-Phosphoribosylamine + Diphosphate + L-Glutamate <=> L-Glutamine + 5-Phospho-alpha-D-ribose 1-diphosphate + H2O (R01072, EC 2.4.2.14). Catalysed by amidophosphoribosyltransferase: AXG94_06285.
* L-Leucine <=> 4-Methyl-2-oxopentanoate. L-Leucine + 2-Oxoglutarate <=> 4-Methyl-2-oxopentanoate + L-Glutamate (R01090, EC 2.6.1.42). Catalysed by branched-chain amino acid aminotransferase: AXG94_04505.
* Butanoyl-CoA <=> Crotonoyl-CoA. Butanoyl-CoA + FAD <=> FADH2 + Crotonoyl-CoA (R01175, EC 1.3.8.1). Catalysed by butyryl-CoA dehydrogenase: AXG94_01760.
* alpha-D-Glucose <=> beta-D-Glucose (R01602, EC 5.1.3.3). Catalysed by aldose 1-epimerase: AXG94_04475, AXG94_25490.
* beta-D-Glucose <=> beta-D-Glucose 6-phosphate. ATP + beta-D-Glucose <=> ADP + beta-D-Glucose 6-phosphate (R01600, EC 2.7.1.2). Catalysed by glucokinase: AXG94_21995.
* alpha-D-Glucose <=> alpha-D-Glucose 6-phosphate. ATP + alpha-D-Glucose <=> ADP + alpha-D-Glucose 6-phosphate (R01786, EC 2.7.1.2). Catalysed by glucokinase: AXG94_21995.
* (S)-3-Hydroxybutanoyl-CoA <=> Acetoacetyl-CoA. (S)-3-Hydroxybutanoyl-CoA + NAD+ <=> Acetoacetyl-CoA + NADH + H+ (R01975, EC 1.1.1.35). Catalysed by 3-hydroxyacyl-CoA dehydrogenase / enoyl-CoA hydratase / 3-hydroxybutyryl-CoA epimerase: AXG94_06910; 3-hydroxyacyl-CoA dehydrogenase / enoyl-CoA hydratase / 3-hydroxybutyryl-CoA epimerase / enoyl-CoA isomerase: fadB (AXG94_24705).
* N-Acetylornithine <=> N-Acetyl-L-glutamate 5-semialdehyde. N-Acetylornithine + 2-Oxoglutarate <=> N-Acetyl-L-glutamate 5-semialdehyde + L-Glutamate (R02283, EC 2.6.1.11). Catalysed by acetylornithine/N-succinyldiaminopimelate aminotransferase: AXG94_20190.
* Prunasin <=> Mandelonitrile. Prunasin + H2O <=> Mandelonitrile + D-Glucose (R02558, EC 3.2.1.21). Catalysed by beta-glucosidase: AXG94_22400.
* Prunasin <=> Amygdalin. Prunasin + D-Glucose <=> Amygdalin + H2O (R02985, EC 3.2.1.21). Catalysed by beta-glucosidase: AXG94_22400.
* (S)-3-Hydroxybutanoyl-CoA <=> Crotonoyl-CoA. (S)-3-Hydroxybutanoyl-CoA <=> Crotonoyl-CoA + H2O (R03026, EC 4.2.1.17). Catalysed by enoyl-CoA hydratase: AXG94_01765; 3-hydroxyacyl-CoA dehydrogenase / enoyl-CoA hydratase / 3-hydroxybutyryl-CoA epimerase: AXG94_06910; 3-hydroxyacyl-CoA dehydrogenase / enoyl-CoA hydratase / 3-hydroxybutyryl-CoA epimerase / enoyl-CoA isomerase: fadB.
* (S)-2-Methylbutanoyl-CoA <=> 2-Methylbut-2-enoyl-CoA. (S)-2-Methylbutanoyl-CoA + Acceptor <=> 2-Methylbut-2-enoyl-CoA + Reduced acceptor (R03172, EC 1.3.8.1). Catalysed by butyryl-CoA dehydrogenase: AXG94_01760.
* Links (S)-2-Methylbutanoyl-CoA and CoA. (S)-2-Methylbutanoyl-CoA + Enzyme N6-(dihydrolipoyl)lysine <=> CoA + [Dihydrolipoyllysine-residue (2-methylpropanoyl)transferase] S-(2-methylbutanoyl)dihydrolipoyllysine (R03174, EC 2.3.1.168). Catalysed by 2-oxoisovalerate dehydrogenase E2 component (dihydrolipoyl transacylase): AXG94_04495.
* 5'-Phosphoribosylglycinamide <=> 5'-Phosphoribosyl-N-formylglycinamide. 10-Formyltetrahydrofolate + 5'-Phosphoribosylglycinamide <=> Tetrahydrofolate + 5'-Phosphoribosyl-N-formylglycinamide (R04325, EC 2.1.2.2). Catalysed by phosphoribosylglycinamide formyltransferase 1: AXG94_08175.
* 5'-Phosphoribosyl-N-formylglycinamide <=> 2-(Formamido)-N1-(5'-phosphoribosyl)acetamidine. ATP + 5'-Phosphoribosyl-N-formylglycinamide + L-Glutamine + H2O <=> ADP + Orthophosphate + 2-(Formamido)-N1-(5'-phosphoribosyl)acetamidine + L-Glutamate (R04463, EC 6.3.5.3). Catalysed by phosphoribosylformylglycinamidine synthase: AXG94_09765.
* 2-(Formamido)-N1-(5'-phosphoribosyl)acetamidine <=> Aminoimidazole ribotide. ATP + 2-(Formamido)-N1-(5'-phosphoribosyl)acetamidine <=> ADP + Orthophosphate + Aminoimidazole ribotide (R04208, EC 6.3.3.1). Catalysed by phosphoribosylformylglycinamidine cyclo-ligase: AXG94_08170.
* 1-(5'-Phosphoribosyl)-5-amino-4-imidazolecarboxamide <=> 1-(5'-Phosphoribosyl)-5-formamido-4-imidazolecarboxamide. 10-Formyltetrahydrofolate + 1-(5'-Phosphoribosyl)-5-amino-4-imidazolecarboxamide <=> Tetrahydrofolate + 1-(5'-Phosphoribosyl)-5-formamido-4-imidazolecarboxamide (R04560, EC 2.1.2.3). Catalysed by phosphoribosylaminoimidazolecarboxamide formyltransferase / IMP cyclohydrolase: purH.
* 5'-Phosphoribosylglycinamide <=> 5'-Phosphoribosyl-N-formylglycinamide. Formate + ATP + 5'-Phosphoribosylglycinamide <=> ADP + Orthophosphate + 5'-Phosphoribosyl-N-formylglycinamide (R06974, EC 6.3.1.21). Catalysed by phosphoribosylglycinamide formyltransferase 2: purT (AXG94_09670).
* (2S,3S)-3-Hydroxy-2-methylbutanoyl-CoA <=> 2-Methylacetoacetyl-CoA. (2S,3S)-3-Hydroxy-2-methylbutanoyl-CoA + NAD+ <=> 2-Methylacetoacetyl-CoA + NADH + H+ (R04203, EC 1.1.1.35). Catalysed by 3-hydroxyacyl-CoA dehydrogenase / enoyl-CoA hydratase / 3-hydroxybutyryl-CoA epimerase: AXG94_06910; 3-hydroxyacyl-CoA dehydrogenase / enoyl-CoA hydratase / 3-hydroxybutyryl-CoA epimerase / enoyl-CoA isomerase: fadB.
* (2S,3S)-3-Hydroxy-2-methylbutanoyl-CoA <=> 2-Methylbut-2-enoyl-CoA. (2S,3S)-3-Hydroxy-2-methylbutanoyl-CoA <=> 2-Methylbut-2-enoyl-CoA + H2O (R04204, EC 4.2.1.17). Catalysed by enoyl-CoA hydratase: AXG94_01765; 3-hydroxyacyl-CoA dehydrogenase / enoyl-CoA hydratase / 3-hydroxybutyryl-CoA epimerase: AXG94_06910; 3-hydroxyacyl-CoA dehydrogenase / enoyl-CoA hydratase / 3-hydroxybutyryl-CoA epimerase / enoyl-CoA isomerase: fadB.
* 2-Octaprenyl-6-methoxy-1,4-benzoquinone <=> 2-Octaprenyl-3-methyl-6-methoxy-1,4-benzoquinone. 2-Octaprenyl-6-methoxy-1,4-benzoquinone + S-Adenosyl-L-methionine <=> 2-Octaprenyl-3-methyl-6-methoxy-1,4-benzoquinone + S-Adenosyl-L-homocysteine (R04990). Catalysed by demethylmenaquinone methyltransferase / 2-methoxy-6-polyprenyl-1,4-benzoquinol methylase: ubiE.
* Ethanol <=> Acetaldehyde. Ethanol + 2 Ferricytochrome c <=> 2 Ferrocytochrome c + Acetaldehyde + 2 H+ (R05198, EC 1.1.2.8). Catalysed by alcohol dehydrogenase (cytochrome c): AXG94_01405, AXG94_01430.
* Dihydro-heme d1 <=> Heme d1. Dihydro-heme d1 + Acceptor <=> Heme d1 + Reduced acceptor (R12698). Catalysed by dihydro-heme d1 dehydrogenase: AXG94_03560.
* UDP-glucose <=> D-Glucose 1-phosphate. UTP + D-Glucose 1-phosphate <=> Diphosphate + UDP-glucose (R00289, EC 2.7.7.9). Catalysed by UTP--glucose-1-phosphate uridylyltransferase: AXG94_04660.
* Sucrose <=> D-Fructose. Sucrose + H2O <=> D-Fructose + D-Glucose (R00801, EC 3.2.1.26). Catalysed by beta-fructofuranosidase: AXG94_02830.
* (S)-3-Methyl-2-oxopentanoic acid + Enzyme N6-(lipoyl)lysine <=> [Dihydrolipoyllysine-residue (2-methylpropanoyl)transferase] S-(2-methylbutanoyl)dihydrolipoyllysine + CO2 (R04225, EC 1.2.4.4). Catalysed by 2-oxoisovalerate dehydrogenase E1 component subunit alpha: AXG94_04485.
* Enzyme N6-(dihydrolipoyl)lysine + NAD+ <=> Enzyme N6-(lipoyl)lysine + NADH + H+ (R07618, EC 1.8.1.4). Catalysed by dihydrolipoyl dehydrogenase: AXG94_04500, AXG94_07550.

[Other genes on the map]
* AXG94_16700: N-carbamoylputrescine amidase [K12251; EC 3.5.1.53]

[Modules complete in this genome]
* Valine/isoleucine biosynthesis, pyruvate => valine / 2-oxobutanoate => isoleucine (M00019)
* Cysteine biosynthesis, serine => cysteine (M00021)
* Shikimate pathway, phosphoenolpyruvate + erythrose-4P => chorismate (M00022)
* Tryptophan biosynthesis, chorismate => tryptophan (M00023)
* Phenylalanine biosynthesis, chorismate => phenylpyruvate => phenylalanine (M00024)
* Riboflavin biosynthesis, plants and bacteria, GTP => riboflavin/FMN/FAD (M00125)
* Histidine biosynthesis, PRPP => histidine (M00026)
* Ubiquinone biosynthesis, prokaryotes, chorismate (+ polyprenyl-PP) => ubiquinol (M00117)
* Pantothenate biosynthesis, valine/L-aspartate => pantothenate (M00119)
* Leucine biosynthesis, 2-oxoisovalerate => 2-oxoisocaproate (M00432)
* dTDP-L-Rha biosynthesis, Glc-1P => dTDP-L-Rha (M00793)
* Achromobactin biosynthesis, serine + citrate => achromobactin (M01058)
